# Polycyclic aromatic hydrocarbon degradation - Rhodococcus sp. M8-35
KEGG pathway rhmz00624
Organism: Rhodococcus sp. M8-35 (Prokaryotes > Bacteria > Actinomycetota > Rhodococcus)
Projected from a reference pathway through KEGG orthologs, so not all of it need apply to this organism.
Only part of this genome's gene assignments is listed here.
Class: Metabolism > Xenobiotics biodegradation and metabolism

Reactions
3,4-Dihydroxybenzoate => 3-Carboxy-cis,cis-muconate. 3,4-Dihydroxybenzoate + Oxygen <=> 3-Carboxy-cis,cis-muconate (R01631, EC 1.13.11.3). Catalysed by protocatechuate 3,4-dioxygenase, beta subunit: pcaH (QWU03_15355).
